Lactobacillus delbrueckii subsp. bulgaricus CNCM I-1632 (Tjmoutinho/Lactobacillus): Glycolysis / Gluconeogenesis
Organism: Lactobacillus delbrueckii subsp. bulgaricus
17 reactions and 22 genes.
The model file names no subsystems; reactions are grouped by the subsystem or pathway that their identifiers have in BiGG, VMH, KEGG or MetaCyc, so a group may be only a fragment of its pathway.

1. ATP:oxaloacetate carboxy-lyase (transphosphorylating;phosphoenolpyruvate-forming), EC 4.1.1.49
   ATP + Oxaloacetate => ADP + CO2 + Phosphoenolpyruvate  (cytosol)
   Genes: 1042399_._3_._peg_._604 or 1042399_._3_._peg_._605

2. ITP:oxaloacetate carboxy-lyase (adding ITP; phosphoenolpyruvate-forming), EC 4.1.1.32
   Oxaloacetate + ITP <=> CO2 + Phosphoenolpyruvate + IDP  (cytosol)
   Genes: 1042399_._3_._peg_._804

3. ATP:pyruvate 2-O-phosphotransferase, EC 2.7.1.40
   ATP + Pyruvate <=> ADP + Phosphoenolpyruvate + H+  (cytosol)
   Genes: 1042399_._3_._peg_._826

4. 2-phospho-D-glycerate hydro-lyase (phosphoenolpyruvate-forming), EC 4.2.1.11
   2-Phospho-D-glycerate <=> H2O + Phosphoenolpyruvate  (cytosol)
   Genes: 1042399_._3_._peg_._274

5. Salicin 6-phosphate glucohydrolase, EC 3.2.1.86
   H2O + Salicin-6P => beta-D-Glucose 6-phosphate + Saligenin  (cytosol)
   Genes: (1042399_._3_._peg_._1087 or 1042399_._3_._peg_._663) or (1042399_._3_._peg_._1087 or 1042399_._3_._peg_._663)

6. beta-D-Glucose 6-phosphate ketol-isomerase, EC 5.3.1.9
   beta-D-Glucose 6-phosphate <=> D-fructose-6-phosphate  (cytosol)
   Genes: 1042399_._3_._peg_._500

7. ATP:beta-D-glucose 6-phosphotransferase, EC 2.7.1.1, 2.7.1.2
   ATP + beta-D-Glucose <=> ADP + H+ + beta-D-Glucose 6-phosphate  (cytosol)
   Genes: 1042399_._3_._peg_._1173

8. alpha-D-Glucose 6-phosphate ketol-isomerase, EC 5.1.3.15, 5.3.1.9
   D-glucose-6-phosphate <=> beta-D-Glucose 6-phosphate  (cytosol)
   Genes: 1042399_._3_._peg_._500

9. D-Glyceraldehyde-3-phosphate:NAD+ oxidoreductase(phosphorylating), EC 1.2.1.12, 1.2.1.59
   NAD + Phosphate + Glyceraldehyde3-phosphate <=> NADH + H+ + 1,3-Bisphospho-D-glycerate  (cytosol)
   Genes: 1042399_._3_._peg_._442

10. ATP:3-phospho-D-glycerate 1-phosphotransferase, EC 2.7.2.3
   ATP + 3-Phosphoglycerate <=> ADP + 1,3-Bisphospho-D-glycerate  (cytosol)
   Genes: 1042399_._3_._peg_._443

11. 3-phospho-D-glycerate 1,2-phosphomutase, EC 5.4.2.1, 5.4.2.4
   H+ + 1,3-Bisphospho-D-glycerate <=> DPG  (cytosol)
   Genes: 1042399_._3_._peg_._1697

12. GTP:oxaloacetate carboxy-lyase (adding GTP;phosphoenolpyruvate-forming), EC 4.1.1.32
   Oxaloacetate + GTP => CO2 + GDP + Phosphoenolpyruvate  (cytosol)
   Genes: 1042399_._3_._peg_._804

13. (S)-Lactate:NAD+ oxidoreductase, EC 1.1.1.27
   NAD + L-Lactate <=> NADH + Pyruvate + H+  (cytosol)
   Genes: (1042399_._3_._peg_._1052 or 1042399_._3_._peg_._1174) or (1042399_._3_._peg_._1052 or 1042399_._3_._peg_._1174)

14. D-glyceraldehyde-3-phosphate aldose-ketose-isomerase, EC 5.3.1.1
   Glyceraldehyde3-phosphate <=> Glycerone-phosphate  (cytosol)
   Genes: 1042399_._3_._peg_._444

15. Arbutin 6-phosphate glucohydrolase, EC 3.2.1.86
   H2O + Arbutin-6P => Quinol + beta-D-Glucose 6-phosphate  (cytosol)
   Genes: (1042399_._3_._peg_._1087 or 1042399_._3_._peg_._663) or (1042399_._3_._peg_._1087 or 1042399_._3_._peg_._663)

16. 2-Phospho-D-glycerate 2,3-phosphomutase, EC 5.4.2.1, 5.4.2.11, 5.4.2.12
   2-Phospho-D-glycerate <=> 3-Phosphoglycerate  (cytosol)
   Genes: 1042399_._3_._peg_._101 or 1042399_._3_._peg_._1488 or 1042399_._3_._peg_._1629

17. Ethanol:NAD+ oxidoreductase, EC 1.1.1.1, 1.1.1.71
   NAD + Ethanol <=> NADH + H+ + Acetaldehyde  (cytosol)
   Genes: (1042399_._3_._peg_._1717 or 1042399_._3_._peg_._899 or 1042399_._3_._peg_._900 or 1042399_._3_._peg_._901) or (1042399_._3_._peg_._1717 or 1042399_._3_._peg_._899 or 1042399_._3_._peg_._900 or 1042399_._3_._peg_._901)

Genes: 1042399_._3_._peg_._604, 1042399_._3_._peg_._605, 1042399_._3_._peg_._804, 1042399_._3_._peg_._826, 1042399_._3_._peg_._1087, 1042399_._3_._peg_._663, 1042399_._3_._peg_._442, 1042399_._3_._peg_._500, 1042399_._3_._peg_._1052, 1042399_._3_._peg_._1174, 1042399_._3_._peg_._444, 1042399_._3_._peg_._1173, 1042399_._3_._peg_._443, 1042399_._3_._peg_._101, 1042399_._3_._peg_._1488, 1042399_._3_._peg_._1629, 1042399_._3_._peg_._1717, 1042399_._3_._peg_._899, 1042399_._3_._peg_._900, 1042399_._3_._peg_._901, 1042399_._3_._peg_._274, 1042399_._3_._peg_._1697